L-isoleucine biosynthesis IV in Ectocarpus
Subsystem of phaeogem Ectocarpus sp6 SP, a genome-scale metabolic model of Ectocarpus. It holds 3 reactions and 7 genes.

1. 2-aceto-2-hydroxy-butyrate synthase (ACETOOHBUTSYN-RXN)
   H+ + pyruvate + 2-oxobutanoate -> (S)-2-aceto-2-hydroxybutanoate + CO2  (cytosol)
   Genes: (Ecto_sp6_S_contig202_6357_1) or (Ecto_sp6_S_contig39_11177_1)

2. L-Isoleucine:2-oxoglutarate aminotransferase (BRANCHED-CHAINAMINOTRANSFERILEU-RXN)
   L-isoleucine + 2-oxoglutarate <-> L-glutamate + (3S)-3-methyl-2-oxopentanoate  (cytosol)
   Genes: (Ecto_sp6_S_contig2_6024_1) or (Ecto_sp6_S_contig20_6207_1) or (Ecto_sp6_S_contig20_6206_1 and Ecto_sp6_S_contig20_6203_1) or (Ecto_sp6_S_contig20_6203_1) or (Ecto_sp6_S_contig20_6206_1)

3. 2,3-Dihydroxy-3-methylvalerate dehydratase (DIHYDROXYMETVALDEHYDRAT-RXN)
   (R)-2,3-dihydroxy-3-methylpentanoate -> (3S)-3-methyl-2-oxopentanoate + H2O  (cytosol)
   Genes: Ecto_sp6_S_contig38_10874_1

Genes: Ecto_sp6_S_contig202_6357_1, Ecto_sp6_S_contig39_11177_1, Ecto_sp6_S_contig2_6024_1, Ecto_sp6_S_contig20_6207_1, Ecto_sp6_S_contig20_6206_1, Ecto_sp6_S_contig20_6203_1, Ecto_sp6_S_contig38_10874_1